Cardiolipin Biosynthesis CL(a-13:0/i-18:0/a-13:0/i-16:0) (SMP0047219, PW048125)

Organism: Homo sapiens
Category: Disease

Description
Cardiolipin (CL) is an important component of the inner mitochondrial membrane where it constitutes about 20% of the total lipid composition. It is essential for the optimal function of numerous enzymes that are involved in mitochondrial energy metabolism. (Wikipedia) Cardiolipin biosynthesis occurs mainly in the mitochondria, but there also exists an alternative synthesis route for CDP-diacylglycerol that takes place in the endoplasmic reticulum. This second route may supplement this pathway. All membrane-localized enzymes are coloured dark green in the image. First, dihydroxyacetone phosphate (or glycerone phosphate) from glycolysis is used by the cytosolic enzyme glycerol-3-phosphate dehydrogenase [NAD(+)] to synthesize sn-glycerol 3-phosphate. Second, the mitochondrial outer membrane enzyme glycerol-3-phosphate acyltransferase esterifies an acyl-group to the sn-1 position of sn-glycerol 3-phosphate to form 1-acyl-sn-glycerol 3-phosphate (lysophosphatidic acid or LPA). Third, the enzyme 1-acyl-sn-glycerol-3-phosphate acyltransferase converts LPA into phosphatidic acid (PA or 1,2-diacyl-sn-glycerol 3-phosphate) by esterifying an acyl-group to the sn-2 position of the glycerol backbone. PA is then transferred to the inner mitochondrial membrane to continue cardiolipin synthesis. Fourth, magnesium-dependent phosphatidate cytidylyltransferase catalyzes the conversion of PA into CDP-diacylglycerol. Fifth, CDP-diacylglycerol--glycerol-3-phosphate 3-phosphatidyltransferase synthesizes phosphatidylglycerophosphate (PGP). Sixth, phosphatidylglycerophosphatase and protein-tyrosine phosphatase dephosphorylates PGP to form phosphatidylglycerol (PG). Last, cardiolipin synthase catalyzes the synthesis of cardiolipin by transferring a phosphatidyl group from a second CDP-diacylglycerol to PG. It requires a divalent metal cation cofactor. Newly synthesized cardiolipins undergo remodeling, a process carried out by the enzyme tafazzin. A mutated tafazzin gene disrupts this post-synthetic remodeling and causes Barth syndrome (BTHS), an X-linked human disease (PMID: 16973164). BTHS patients seem to lack acyl specificity and consequently, many potential cardiolipin species can exist (PMID: 16226238).

Steps
1. NADH + Dihydroxyacetone phosphate + Hydrogen Ion => NAD + Glycerol 3-phosphate; enzyme: Glycerol-3-phosphate dehydrogenase [NAD(+)], cytoplasmic (GPD1)
2. Anteisotridecanoyl-CoA + Glycerol 3-phosphate => Coenzyme A + LPA(a-13:0/0:0); enzyme: Glycerol-3-phosphate acyltransferase 1, mitochondrial (GPAM)
3. Isooctadecanoyl-CoA + LPA(a-13:0/0:0) => Coenzyme A + PA(a-13:0/i-18:0); enzyme: 1-acyl-sn-glycerol-3-phosphate acyltransferase epsilon (AGPAT5)
4. Cytidine triphosphate + PA(a-13:0/i-18:0) => CDP-DG(a-13:0/i-18:0) + Pyrophosphate; enzyme: Phosphatidate cytidylyltransferase 2 (CDS2); EC 2.7.7.41
5. CDP-DG(a-13:0/i-18:0) + Glycerol 3-phosphate => Cytidine monophosphate + PGP(a-13:0/i-18:0); enzyme: CDP-diacylglycerol--glycerol-3-phosphate 3-phosphatidyltransferase, mitochondrial (PGS1); EC 2.7.8.5
6. Water + PGP(a-13:0/i-18:0) => PG(a-13:0/i-18:0) + Phosphate; enzyme: Phosphatidylglycerophosphatase and protein-tyrosine phosphatase 1 (PTPMT1)
7. PG(a-13:0/i-18:0) + CDP-DG(a-13:0/i-16:0) => CL(a-13:0/i-18:0/a-13:0/i-16:0) + Cytidine monophosphate; enzyme: Cardiolipin synthase (CRLS1)

Linked pathways
Glycolysis via Dihydroxyacetone phosphate

Proteins
Phosphatidate cytidylyltransferase 2 (CDS2, O95674); Cardiolipin synthase (CRLS1, Q9UJA2); CDP-diacylglycerol--glycerol-3-phosphate 3-phosphatidyltransferase, mitochondrial (PGS1, Q32NB8); Glycerol-3-phosphate acyltransferase 1, mitochondrial (GPAM, Q9HCL2); Glycerol-3-phosphate dehydrogenase [NAD(+)], cytoplasmic (GPD1, P21695); Phosphatidylglycerophosphatase and protein-tyrosine phosphatase 1 (PTPMT1, Q8WUK0); 1-acyl-sn-glycerol-3-phosphate acyltransferase epsilon (AGPAT5, Q9NUQ2)

Metabolites
Anteisotridecanoyl-CoA; CDP-DG(a-13:0/i-16:0); CDP-DG(a-13:0/i-18:0); CL(a-13:0/i-18:0/a-13:0/i-16:0); Coenzyme A; Cytidine monophosphate; Cytidine triphosphate; Dihydroxyacetone phosphate; Glycerol 3-phosphate; Hydrogen Ion; Isooctadecanoyl-CoA; LPA(a-13:0/0:0); NAD; NADH; PA(a-13:0/i-18:0); PG(a-13:0/i-18:0); PGP(a-13:0/i-18:0); Phosphate; Pyrophosphate; Water

References
PMID 16678169, PMID 21173190, PMID 22409430, PMID 18238778, PMID 16460752, PMID 24549054, PMID 7772607, PMID 14702039, PMID 17974005